Fatty acid oxidation in Streptococcus dysgalactiae subsp equisimilis RE378
Subsystem of AGORA2 Streptococcus dysgalactiae subsp equisimilis RE378, a genome-scale metabolic model of Streptococcus dysgalactiae subsp equisimilis RE378, version 2.01. It holds 10 reactions and 13 genes.

- Acetyl-CoA + Butanoyl-CoA <=> 3-Oxohexanoyl-CoA + CoA in the cytosol. acetyl-CoA C-acyltransferase (butanoyl-CoA) (r) (EC 2.3.1.16), encoded by (GGS_RS08085 or GGS_RS02825 or GGS_RS07720) or (GGS_RS08085 or GGS_RS07720 or GGS_RS02825 or WP_015017273.1 or I6H74_RS04125 [WP_003061463.1] or I6H74_RS09700 [WP_042357863.1]).
- Acetyl-CoA + Hexanoyl-CoA (n-C6:0CoA) <=> 3-Oxooctanoyl-CoA + CoA in the cytosol. acetyl-CoA C-acyltransferase (hexanoyl-CoA) (r) (EC 2.3.1.16), encoded by GGS_RS02825 or GGS_RS07720 or GGS_RS08085.
- Acetyl-CoA + Octanoyl-CoA (n-C8:0CoA) <=> 3-Oxodecanoyl-CoA + CoA in the cytosol. acetyl-CoA C-acyltransferase (octanoyl-CoA) (r) (EC 2.3.1.16), encoded by GGS_RS02825 or GGS_RS07720 or GGS_RS08085.
- Acetyl-CoA + Decanoyl-CoA (n-C10:0CoA) <=> 3-Oxododecanoyl-CoA + CoA in the cytosol. acetyl-CoA C-acyltransferase (decanoyl-CoA) (r) (EC 2.3.1.16), encoded by GGS_RS02825 or GGS_RS07720 or GGS_RS08085.
- Acetyl-CoA + Dodecanoyl-CoA (n-C12:0CoA) <=> 3-Oxotetradecanoyl-CoA + CoA in the cytosol. acetyl-CoA C-acyltransferase (dodecanoyl-CoA) (r) (EC 2.3.1.16), encoded by GGS_RS08085 or GGS_RS07720 or GGS_RS02825.
- Acetyl-CoA + Tetradecanoyl-CoA (n-C14:0CoA) <=> 3-oxopalmitoyl-CoA(4-) + CoA in the cytosol. acetyl-CoA C-acyltransferase (tetradecanoyl-CoA) (r) (EC 2.3.1.16), encoded by GGS_RS08085 or GGS_RS02825 or GGS_RS07720.
- acyl carrier protein + Acetyl-CoA <=> Acetyl-ACP + CoA in the cytosol. Acetyl Coenzyme A Acp Transacylase (EC 2.3.1.38), encoded by GGS_RS08635 and GGS_RS08610.
- (S)-3-Hydroxyacyl-CoA + NAD+ <=> 3-Oxoacyl-CoA + H+ + NADH in the cytosol. (3S)-3-Hydroxyacyl-CoA:NAD+ oxidoreductase, encoded by GGS_RS07725.
- acyl carrier protein + Malonyl-CoA <=> CoA + Malonyl-[acyl-carrier protein] in the cytosol. Malonyl Coenzyme A-Acp Transacylase (EC 2.3.1.85), encoded by GGS_RS08620 or WP_042357983.1.
- O2 + Palmitoyl-CoA (n-C16:0CoA) + All-trans-Retinol => Retinyl Palmitate + CoA + H2O in the cytosol. Palmitoyl-CoA:retinol O-acyltransferase, encoded by GGS_RS04525 or WP_015016957.1.

Genes: GGS_RS08085, GGS_RS02825, GGS_RS07720, WP_015017273.1, I6H74_RS04125, I6H74_RS09700, GGS_RS08635, GGS_RS08610, GGS_RS07725, GGS_RS08620, WP_042357983.1, GGS_RS04525, WP_015016957.1